# Cardiolipin Biosynthesis CL(16:0/i-16:0/19:0/i-19:0) (SMP0208567)

Organism: Homo sapiens
Category: Metabolite Pathway / Metabolic

## Summary
Cardiolipin (CL) is an important component of the inner mitochondrial membrane where it constitutes about 20% of the total lipid composition. It is essential for the optimal function of numerous enzymes that are involved in mitochondrial energy metabolism (Wikipedia). Cardiolipin biosynthesis occurs mainly in the mitochondria, but there also exists an alternative synthesis route for CDP-diacylglycerol that takes place in the endoplasmic reticulum. This second route may supplement this pathway. All membrane-localized enzymes are coloured dark green in the image. First, dihydroxyacetone phosphate (or glycerone phosphate) from glycolysis is used by the cytosolic enzyme glycerol-3-phosphate dehydrogenase [NAD(+)] to synthesize sn-glycerol 3-phosphate. Second, the mitochondrial outer membrane enzyme glycerol-3-phosphate acyltransferase esterifies an acyl-group to the sn-1 position of sn-glycerol 3-phosphate to form 1-acyl-sn-glycerol 3-phosphate (lysophosphatidic acid or LPA). Third, the enzyme 1-acyl-sn-glycerol-3-phosphate acyltransferase converts LPA into phosphatidic acid (PA or 1,2-diacyl-sn-glycerol 3-phosphate) by esterifying an acyl-group to the sn-2 position of the glycerol backbone. PA is then transferred to the inner mitochondrial membrane to continue cardiolipin synthesis. Fourth, magnesium-dependent phosphatidate cytidylyltransferase catalyzes the conversion of PA into CDP-diacylglycerol. Fifth, CDP-diacylglycerol--glycerol-3-phosphate 3-phosphatidyltransferase synthesizes phosphatidylglycerophosphate (PGP). Sixth, phosphatidylglycerophosphatase and protein-tyrosine phosphatase dephosphorylates PGP to form phosphatidylglycerol (PG). Last, cardiolipin synthase catalyzes the synthesis of cardiolipin by transferring a phosphatidyl group from a second CDP-diacylglycerol to PG. It requires a divalent metal cation cofactor.

## Reactions among these elements
1. Dihydroxyacetone phosphate + NADH => Glycerol 3-phosphate + NAD; catalyst: Glycerol-3-phosphate dehydrogenase [NAD(+)], cytoplasmic (GPD1)

## Proteins
Glycerol-3-phosphate dehydrogenase [NAD(+)], cytoplasmic (GPD1, P21695); 1-Acyl-sn-glycerol-3-phosphate acyltransferase epsilon (AGPAT5, Q9NUQ2); Phosphatidate cytidylyltransferase 2 (CDS2, O95674); CDP-diacylglycerol--glycerol-3-phosphate 3-phosphatidyltransferase, mitochondrial (PGS1, Q32NB8); Phosphatidylglycerophosphatase and protein-tyrosine phosphatase 1 (PTPMT1, Q8WUK0); Glycerol-3-phosphate acyltransferase

## Genes in the diagram
GPAM

## Metabolites
Coenzyme A; Cytidine monophosphate; Cytidine triphosphate; Dihydroxyacetone phosphate; Glycerol 3-phosphate; Hydrogen Ion; Isohexadecanoyl-CoA; LysoPA(16:0/0:0); NAD; NADH; PG(16:0/16:0); Phosphate; Pyrophosphate; Water

## References
PMID 16678169, PMID 21173190, PMID 22409430, PMID 16460752, PMID 24549054, PMID 7772607, PMID 14702039, PMID 17974005